Results_151012_glucose_0.25_iMM904_NADcorrected_1127_FTHFLm_g_m_n_c (tlawrence3/Tasmanian-Devil): Reactions with no subsystem
Organism: Saccharomyces cerevisiae S288C
18 reactions and 17 genes.

- 2 Acetyl_CoA → Acetoacetyl_CoA + Coenzyme_A in the cytosol. R_ACACT1, encoded by ERG10 [YPL028W].
- 1.1348 1 3 beta D Glucan [cytosol] + 0.4588 L_Alanine [cytosol] + 1.3076 AMP [cytosol] + 0.1607 L_Arginine [cytosol] + 0.1017 L_Asparagine [cytosol] + 0.2975 L_Aspartate [cytosol] + 1e-06 cAMP [cytosol] + 1e-06 Chitin monomer [cytosol] + 0.0471 CMP [cytosol] + 1e-06 Coenzyme_A [cytosol] + 0.0066 L_Cysteine [cytosol] + 0.0036 dTMP [cytosol] + 0.0007 Ergosterol [cytosol] + 1e-06 FAD [cytosol] + 0.1054 L_Glutamine [cytosol] + 0.3018 L_Glutamate [cytosol] + 0.2904 Glycine [cytosol] + 0.5185 Glycogen [cytosol] + 0.0484 GMP [cytosol] + 1e-06 Reduced_glutathione [cytosol] + 0.0663 L_Histidine [cytosol] + 0.1927 L_Isoleucine [cytosol] + 0.2964 L_Leucine [cytosol] + 0.2862 L_Lysine [cytosol] + 0.8079 Mannan [cytosol] + 0.0507 L_Methionine [cytosol] + 1e-06 NAD+ [cytosol] + 0.1339 L_Phenylalanine [cytosol] + 1e-06 Protoheme [mitochondrion] + 0.1647 L_Proline [cytosol] + 1e-06 Ubiquinone_6 [mitochondrion] + 0.00099 Riboflavin [cytosol] + 0.1854 L_Serine [cytosol] + 1e-06 5 6 7 8 Tetrahydrofolate [cytosol] + 1e-06 Thiamin_triphosphate [cytosol] + 0.1914 L_Threonine [cytosol] + 0.0234 Trehalose [cytosol] + 0.0284 L_Tryptophan [cytosol] + 0.102 L_Tyrosine [cytosol] + 0.0599 UMP [cytosol] + 0.2646 L_Valine [cytosol] + 0.0015 zymosterol [cytosol] →. R_biomass_published, no gene assigned.
- Acetyl_CoA + Bicarbonate ⇌ Malonyl_CoA in the cytosol. R_ACCOACr, encoded by ACC1 [YNR016C].
- Ethanol → Acetaldehyde in the cytosol. R_ALCD2if, encoded by ADH2 [YMR303C].
- Allantoin ⇌ Allantoate in the cytosol. R_ALLTNr, encoded by DAL1 [YIR027C].
- CMP ⇌ UMP in the cytosol. R_DCMPDA, encoded by DCD1 [YHR144C].
- UMP → CMP in the cytosol. R_CTPS1, encoded by URA7 [YBL039C] or URA8 [YJR103W].
- CMP → UMP in the cytosol. R_DCTPD, encoded by DCD1 [YHR144C].
- 7 8 Dihydrofolate → 5 6 7 8 Tetrahydrofolate in the cytosol. R_DHFRi, encoded by DFR1 [YOR236W].
- L Glutamate 5 semialdehyde ⇌ 1 Pyrroline 5 carboxylate in the cytosol. R_G5SADr, no gene assigned.
- 2_Oxoglutarate → L_Glutamate in the cytosol. R_GLUDyi, encoded by GDH1 [YOR375C] or GDH3 [YAL062W].
- L Aspartate 4 semialdehyde → L_Homoserine in the cytosol. R_HSDyi, encoded by HOM6 [YJR139C].
- 1 5 Phosphoribosyl 5 5 phosphoribosylamino methylideneaminoimidazole 4 carboxamide → 5 5 phospho 1 deoxyribulos 1 ylamino methylideneamino 1 5 phosphoribosyl imidazole 4 carboxamide in the cytosol. R_PRMICIi, encoded by HIS6 [YIL020C].
- Phosphoenolpyruvate + Shikimate 5 phosphate → 5 O 1 Carboxyvinyl 3 phosphoshikimate in the cytosol. R_PSCVTi, encoded by ARO1 [YDR127W].
- 3_Dehydroshikimate → Shikimate in the cytosol. R_SHK3D, encoded by ARO1 [YDR127W].
- Reduced_thioredoxin ⇌ Oxidized_thioredoxin in the peroxisome. Hydrogen peroxide reductase  thioredoxin   peroxisomal (EC 1.11.1.15, 1.11.1.16), encoded by (AHP1 [YLR109W] and TRX1 [YLR043C]) or (AHP1 [YLR109W] and TRX2 [YGR209C]).
- Thiamin_monophosphate ⇌ Thiamine_diphosphate in the cytosol. R_TMPKr, no gene assigned.
- Ureidoglycolate ⇌ CO2 + Glyoxylate in the cytosol. R_UGLYCHr, encoded by DAL3 [YIR032C].

Genes: ERG10, ACC1, ADH2, DAL1, URA7, URA8, DCD1, DFR1, GDH1, GDH3, HOM6, HIS6, ARO1, AHP1, TRX1, TRX2, DAL3